Cardiolipin Biosynthesis CL(i-15:0/18:2(9Z,11Z)/20:0/20:0) (SMP0242385)

Organism: Homo sapiens
Category: Metabolite Pathway / Metabolic

Description:
Cardiolipin (CL) is an important component of the inner mitochondrial membrane where it constitutes about 20% of the total lipid composition. It is essential for the optimal function of numerous enzymes that are involved in mitochondrial energy metabolism (Wikipedia). Cardiolipin biosynthesis occurs mainly in the mitochondria, but there also exists an alternative synthesis route for CDP-diacylglycerol that takes place in the endoplasmic reticulum. This second route may supplement this pathway. All membrane-localized enzymes are coloured dark green in the image. First, dihydroxyacetone phosphate (or glycerone phosphate) from glycolysis is used by the cytosolic enzyme glycerol-3-phosphate dehydrogenase [NAD(+)] to synthesize sn-glycerol 3-phosphate. Second, the mitochondrial outer membrane enzyme glycerol-3-phosphate acyltransferase esterifies an acyl-group to the sn-1 position of sn-glycerol 3-phosphate to form 1-acyl-sn-glycerol 3-phosphate (lysophosphatidic acid or LPA). Third, the enzyme 1-acyl-sn-glycerol-3-phosphate acyltransferase converts LPA into phosphatidic acid (PA or 1,2-diacyl-sn-glycerol 3-phosphate) by esterifying an acyl-group to the sn-2 position of the glycerol backbone. PA is then transferred to the inner mitochondrial membrane to continue cardiolipin synthesis. Fourth, magnesium-dependent phosphatidate cytidylyltransferase catalyzes the conversion of PA into CDP-diacylglycerol. Fifth, CDP-diacylglycerol--glycerol-3-phosphate 3-phosphatidyltransferase synthesizes phosphatidylglycerophosphate (PGP). Sixth, phosphatidylglycerophosphatase and protein-tyrosine phosphatase dephosphorylates PGP to form phosphatidylglycerol (PG). Last, cardiolipin synthase catalyzes the synthesis of cardiolipin by transferring a phosphatidyl group from a second CDP-diacylglycerol to PG. It requires a divalent metal cation cofactor.

Reactions among these elements:
1. Dihydroxyacetone phosphate + NADH => Glycerol 3-phosphate + NAD; enzyme: Glycerol-3-phosphate dehydrogenase [NAD(+)], cytoplasmic (GPD1)
2. Isopentadecanoyl-CoA + Glycerol 3-phosphate => Coenzyme A + LysoPA(i-15:0/0:0); enzyme: Glycerol-3-phosphate acyltransferase

Proteins:
Glycerol-3-phosphate dehydrogenase [NAD(+)], cytoplasmic (GPD1, P21695); 1-Acyl-sn-glycerol-3-phosphate acyltransferase epsilon (AGPAT5, Q9NUQ2); Phosphatidate cytidylyltransferase 2 (CDS2, O95674); CDP-diacylglycerol--glycerol-3-phosphate 3-phosphatidyltransferase, mitochondrial (PGS1, Q32NB8); Phosphatidylglycerophosphatase and protein-tyrosine phosphatase 1 (PTPMT1, Q8WUK0); Cardiolipin synthase (CRLS1, Q9UJA2); Glycerol-3-phosphate acyltransferase

Genes in the diagram:
GPAM

Metabolites:
(9Z,11Z)-Octadecadienoyl-CoA; CDP-DG(20:0/20:0); CDP-DG(i-15:0/18:2(9Z,11Z)); Coenzyme A; Cytidine monophosphate; Cytidine triphosphate; Dihydroxyacetone phosphate; Glycerol 3-phosphate; Hydrogen Ion; Isopentadecanoyl-CoA; LysoPA(i-15:0/0:0); NAD; NADH; PG(16:0/16:0); Phosphate; Pyrophosphate; Water

References:
PMID 16678169, PMID 21173190, PMID 22409430, PMID 16460752, PMID 24549054, PMID 7772607, PMID 14702039, PMID 17974005